# Tryptophan metabolism - Enterobacter sp. JJBC
KEGG pathway entj00380
Organism: Enterobacter sp. JJBC (Prokaryotes > Bacteria > Enterobacteria > Enterobacter)
Genes are placed on KEGG's reference pathway by orthology. The organism may not use every step.
Only part of this genome's gene assignments is listed here.
Class: Metabolism > Amino acid metabolism

Reactions:
  3-Hydroxyanthranilate => Cinnavalininate. 2 3-Hydroxyanthranilate + 4 Oxygen <=> Cinnavalininate + 2 Superoxide + 2 Hydrogen peroxide + 2 H+ (R02670, EC 1.11.1.21). Catalysed by catalase-peroxidase: katG (RY075_22575).
  Indolepyruvate => Indole-3-acetaldehyde. Indolepyruvate <=> Indole-3-acetaldehyde + CO2 (R01974, EC 4.1.1.74). Catalysed by indolepyruvate decarboxylase: ipdC (RY075_16240).
  2-Oxoadipate => Glutaryl-CoA. 2-Oxoadipate + CoA + NAD+ <=> Glutaryl-CoA + CO2 + NADH + H+ (R01933, EC 1.2.1.-). Catalysed by dihydrolipoyl dehydrogenase: lpdA (RY075_04395); 2-oxoglutarate dehydrogenase E2 component (dihydrolipoamide succinyltransferase): odhB (RY075_06875).
  Crotonoyl-CoA => (S)-3-Hydroxybutanoyl-CoA. (S)-3-Hydroxybutanoyl-CoA <=> Crotonoyl-CoA + H2O (R03026, EC 4.2.1.17). Catalysed by enoyl-CoA hydratase: paaF (RY075_11100); 3-hydroxyacyl-CoA dehydrogenase / enoyl-CoA hydratase / 3-hydroxybutyryl-CoA epimerase: fadJ (RY075_16165); 3-hydroxyacyl-CoA dehydrogenase / enoyl-CoA hydratase / 3-hydroxybutyryl-CoA epimerase / enoyl-CoA isomerase: fadB (RY075_22145).
  (S)-3-Hydroxybutanoyl-CoA => Acetoacetyl-CoA. (S)-3-Hydroxybutanoyl-CoA + NAD+ <=> Acetoacetyl-CoA + NADH + H+ (R01975, EC 1.1.1.35). Catalysed by 3-hydroxyacyl-CoA dehydrogenase / enoyl-CoA hydratase / 3-hydroxybutyryl-CoA epimerase: fadJ; 3-hydroxyacyl-CoA dehydrogenase / enoyl-CoA hydratase / 3-hydroxybutyryl-CoA epimerase / enoyl-CoA isomerase: fadB.
